Cardiolipin Biosynthesis CL(i-12:0/i-18:0/a-13:0/a-21:0)[rac] (SMP0461776)

Organism: Homo sapiens
Category: Metabolite Pathway / Metabolic

Description:
Cardiolipin (CL) is an important component of the inner mitochondrial membrane where it constitutes about 20% of the total lipid composition. It is essential for the optimal function of numerous enzymes that are involved in mitochondrial energy metabolism (Wikipedia). Cardiolipin biosynthesis occurs mainly in the mitochondria, but there also exists an alternative synthesis route for CDP-diacylglycerol that takes place in the endoplasmic reticulum. This second route may supplement this pathway. All membrane-localized enzymes are coloured dark green in the image. First, dihydroxyacetone phosphate (or glycerone phosphate) from glycolysis is used by the cytosolic enzyme glycerol-3-phosphate dehydrogenase [NAD(+)] to synthesize sn-glycerol 3-phosphate. Second, the mitochondrial outer membrane enzyme glycerol-3-phosphate acyltransferase esterifies an acyl-group to the sn-1 position of sn-glycerol 3-phosphate to form 1-acyl-sn-glycerol 3-phosphate (lysophosphatidic acid or LPA). Third, the enzyme 1-acyl-sn-glycerol-3-phosphate acyltransferase converts LPA into phosphatidic acid (PA or 1,2-diacyl-sn-glycerol 3-phosphate) by esterifying an acyl-group to the sn-2 position of the glycerol backbone. PA is then transferred to the inner mitochondrial membrane to continue cardiolipin synthesis. Fourth, magnesium-dependent phosphatidate cytidylyltransferase catalyzes the conversion of PA into CDP-diacylglycerol. Fifth, CDP-diacylglycerol--glycerol-3-phosphate 3-phosphatidyltransferase synthesizes phosphatidylglycerophosphate (PGP). Sixth, phosphatidylglycerophosphatase and protein-tyrosine phosphatase dephosphorylates PGP to form phosphatidylglycerol (PG). Last, cardiolipin synthase catalyzes the synthesis of cardiolipin by transferring a phosphatidyl group from a second CDP-diacylglycerol to PG. It requires a divalent metal cation cofactor.

Proteins:
Glycerol-3-phosphate dehydrogenase [NAD(+)], cytoplasmic (GPD1, P21695); 1-Acyl-sn-glycerol-3-phosphate acyltransferase epsilon (AGPAT5, Q9NUQ2); Phosphatidate cytidylyltransferase 2 (CDS2, O95674); CDP-diacylglycerol--glycerol-3-phosphate 3-phosphatidyltransferase, mitochondrial (PGS1, Q32NB8); Phosphatidylglycerophosphatase and protein-tyrosine phosphatase 1 (PTPMT1, Q8WUK0); Cardiolipin synthase (CRLS1, Q9UJA2); Glycerol-3-phosphate acyltransferase

Genes in the diagram:
GPAM

Metabolites:
CDP-DG(a-13:0/a-21:0); CDP-DG(i-12:0/i-18:0); Coenzyme A; Cytidine monophosphate; Cytidine triphosphate; Dihydroxyacetone phosphate; Glycerol 3-phosphate; Hydrogen Ion; Isododecanoyl-CoA; Isooctadecanoyl-CoA; LysoPA(i-12:0/0:0); NAD; NADH; PA(i-12:0/i-18:0); PG(16:0/16:0); PGP(i-12:0/i-18:0); Phosphate; Pyrophosphate; Water

Reactions among these elements:
1. Dihydroxyacetone phosphate + NADH => Glycerol 3-phosphate + NAD; enzyme: Glycerol-3-phosphate dehydrogenase [NAD(+)], cytoplasmic (GPD1)
2. Isododecanoyl-CoA + Glycerol 3-phosphate => Coenzyme A + LysoPA(i-12:0/0:0); enzyme: Glycerol-3-phosphate acyltransferase (GPAM)
3. LysoPA(i-12:0/0:0) + Isooctadecanoyl-CoA => PA(i-12:0/i-18:0) + Coenzyme A; enzyme: 1-Acyl-sn-glycerol-3-phosphate acyltransferase epsilon (AGPAT5)
4. Cytidine triphosphate + PA(i-12:0/i-18:0) => Pyrophosphate + CDP-DG(i-12:0/i-18:0); enzyme: Phosphatidate cytidylyltransferase 2 (CDS2)
5. CDP-DG(i-12:0/i-18:0) + Glycerol 3-phosphate => PGP(i-12:0/i-18:0) + Cytidine monophosphate; enzyme: CDP-diacylglycerol--glycerol-3-phosphate 3-phosphatidyltransferase, mitochondrial (PGS1)

References:
PMID 16678169, PMID 21173190, PMID 22409430, PMID 16460752, PMID 24549054, PMID 7772607, PMID 14702039, PMID 17974005